Reactions with no subsystem in an organism or community that the file does not name (part 2 of 2)
Subsystem of bin36.fa_assembly.RAST.mdl (vicru93/Community-scale-metabolic-modelling-in-AD), a genome-scale metabolic model of an organism or community that the file does not name. It holds 107 reactions and 273 genes.

50. 6-methyl-3-oxo-octanoyl-ACP:NADP+ oxidoreductase (rxn05364_c0), EC 1.1.1.0
   NADPH + H+ + 6-methyl-3-oxo-octanoyl-ACP ⇌ NADP + 6-methyl-3-hydroxy-octanoyl-ACP  (cytosol)
   Genes: bin36.fa_assembly.RAST.CDS.1553 and bin36.fa_assembly.RAST.CDS.1553_mRNA

51. 12-methyl-3-oxo-tetra-decanoyl-ACP:NADP+ oxidoreductase (rxn05376_c0), EC 1.1.1.0
   NADPH + H+ + 12-methyl-3-oxo-tetra-decanoyl-ACP ⇌ NADP + 12-methyl-3-hydroxy-tetra-decanoyl-ACP  (cytosol)
   Genes: bin36.fa_assembly.RAST.CDS.1553 and bin36.fa_assembly.RAST.CDS.1553_mRNA

52. 14-methyl-3-oxo-hexa-decanoyl-ACP:NADP+ oxidoreductase (rxn05380_c0), EC 1.1.1.0
   NADPH + H+ + 14-methyl-3-oxo-hexa-decanoyl-ACP ⇌ NADP + 14-methyl-3-hydroxy-hexa-decanoyl-ACP  (cytosol)
   Genes: bin36.fa_assembly.RAST.CDS.1553 and bin36.fa_assembly.RAST.CDS.1553_mRNA

53. 14-methyl-3-hydroxy-hexa-decanoyl-ACP hydro-lyase (rxn05381_c0), EC 4.2.1.0
   14-methyl-3-hydroxy-hexa-decanoyl-ACP ⇌ H2O + 14-methyl-trans-hexa-dec-2-enoyl-ACP  (cytosol)
   Genes: bin36.fa_assembly.RAST.CDS.183_mRNA and bin36.fa_assembly.RAST.CDS.183 and bin36.fa_assembly.RAST.CDS.344 and bin36.fa_assembly.RAST.CDS.344_mRNA

54. NADH:hydrogen-peroxide oxidoreductase (rxn00066_c0), EC 1.11.1.1
   NADH + H2O2 + H+ → 2 H2O + NAD  (cytosol)
   Genes: bin36.fa_assembly.RAST.CDS.1160_mRNA and bin36.fa_assembly.RAST.CDS.1160

55. 11-methyl-3-oxo-dodecanoyl-ACP:NADP+ oxidoreductase (rxn05397_c0), EC 1.1.1.0
   NADPH + H+ + 11-methyl-3-oxo-dodecanoyl-ACP ⇌ NADP + 11-methyl-3-hydroxy-dodecanoyl-ACP  (cytosol)
   Genes: bin36.fa_assembly.RAST.CDS.1553 and bin36.fa_assembly.RAST.CDS.1553_mRNA

56. 11-methyl-3-hydroxy-dodecanoyl-ACP hydro-lyase (rxn05398_c0), EC 4.2.1.0
   11-methyl-3-hydroxy-dodecanoyl-ACP ⇌ H2O + 11-methyl-trans-dodec-2-enoyl-ACP  (cytosol)
   Genes: bin36.fa_assembly.RAST.CDS.183_mRNA and bin36.fa_assembly.RAST.CDS.183 and bin36.fa_assembly.RAST.CDS.344 and bin36.fa_assembly.RAST.CDS.344_mRNA

57. 15-methyl-3-oxo-hexa-decanoyl-ACP:NADP+ oxidoreductase (rxn05405_c0), EC 1.1.1.0
   NADPH + H+ + 15-methyl-3-oxo-hexa-decanoyl-ACP ⇌ NADP + 15-methyl-3-hydroxy-hexa-decanoyl-ACP  (cytosol)
   Genes: bin36.fa_assembly.RAST.CDS.1553 and bin36.fa_assembly.RAST.CDS.1553_mRNA

58. 15-methyl-3-hydroxy-hexa-decanoyl-ACP hydro-lyase (rxn05406_c0), EC 4.2.1.0
   15-methyl-3-hydroxy-hexa-decanoyl-ACP ⇌ H2O + 15-methyl-trans-hexa-dec-2-enoyl-ACP  (cytosol)
   Genes: bin36.fa_assembly.RAST.CDS.183_mRNA and bin36.fa_assembly.RAST.CDS.183 and bin36.fa_assembly.RAST.CDS.344 and bin36.fa_assembly.RAST.CDS.344_mRNA

59. 3-Oxooctodecanoyl-ACP:malonyl-[acyl-carrier-protein] C-acyltransferase (decarboxylating) (rxn05460_c0), EC 2.3.1.0
   hexadecanoyl-acp + Malonyl-acyl-carrierprotein- → CO2 + ACP + 3-Oxooctodecanoyl-ACP  (cytosol)
   Genes: bin36.fa_assembly.RAST.CDS.1528 and bin36.fa_assembly.RAST.CDS.1528_mRNA and bin36.fa_assembly.RAST.CDS.345 and bin36.fa_assembly.RAST.CDS.345_mRNA

60. 3-Hydroxyoctodecanoyl-ACP:NADP+ oxidoreductase (rxn05461_c0), EC 1.1.1.0
   NADPH + H+ + 3-Oxooctodecanoyl-ACP ⇌ NADP + 3-Hydroxyoctodecanoyl-ACP  (cytosol)
   Genes: (bin36.fa_assembly.RAST.CDS.1553 and bin36.fa_assembly.RAST.CDS.1553_mRNA) or bin36.fa_assembly.RAST.CDS.1527

61. trans-Octodec-2-enoyl-ACP hydro-lyase (rxn05462_c0), EC 4.2.1.0
   3-Hydroxyoctodecanoyl-ACP ⇌ H2O + trans-Octodec-2-enoyl-ACP  (cytosol)
   Genes: bin36.fa_assembly.RAST.CDS.183_mRNA and bin36.fa_assembly.RAST.CDS.183 and bin36.fa_assembly.RAST.CDS.344 and bin36.fa_assembly.RAST.CDS.344_mRNA

62. isopentadecanoyl-lipoteichoic acid synthesis (n=24), linked, N-acetylglucosamine substituted (rxn10313_c0), EC 2.7.8.-
   24 UDP-N-acetylglucosamine + Isopentadecanoyllipoteichoic acid (n=24), linked, unsubstituted ⇌ 24 UDP + Isopentadecanoyllipoteichoic acid (n=24), linked, N-acetyl-D-glucosamine  (cytosol)
   Genes: bin36.fa_assembly.RAST.CDS.368_mRNA and bin36.fa_assembly.RAST.CDS.368

63. 9-methyl-3-oxo-decanoyl-ACP:NADP+ oxidoreductase (rxn05393_c0), EC 1.1.1.0
   NADPH + H+ + 9-methyl-3-oxo-decanoyl-ACP ⇌ NADP + 9-methyl-3-hydroxy-decanoyl-ACP  (cytosol)
   Genes: bin36.fa_assembly.RAST.CDS.1553 and bin36.fa_assembly.RAST.CDS.1553_mRNA

64. DNA synthesis (rxn05294_c0)
   0.516638 dATP + 0.516638 dGTP + 0.516638 dCTP + 0.516638 TTP → DNA + 2.06655 PPi  (cytosol)
   Genes: bin36.fa_assembly.RAST.CDS.331 and bin36.fa_assembly.RAST.CDS.1137_mRNA and bin36.fa_assembly.RAST.CDS.1083_mRNA and bin36.fa_assembly.RAST.CDS.24 and bin36.fa_assembly.RAST.CDS.346_mRNA and bin36.fa_assembly.RAST.CDS.1333 and bin36.fa_assembly.RAST.CDS.1219_mRNA and bin36.fa_assembly.RAST.CDS.331_mRNA and bin36.fa_assembly.RAST.CDS.1703_mRNA and bin36.fa_assembly.RAST.CDS.1351 and bin36.fa_assembly.RAST.CDS.1219 and bin36.fa_assembly.RAST.CDS.809 and bin36.fa_assembly.RAST.CDS.1781_mRNA and bin36.fa_assembly.RAST.CDS.494_mRNA and bin36.fa_assembly.RAST.CDS.1137 and bin36.fa_assembly.RAST.CDS.1301 and bin36.fa_assembly.RAST.CDS.809_mRNA and bin36.fa_assembly.RAST.CDS.961_mRNA and bin36.fa_assembly.RAST.CDS.1770 and bin36.fa_assembly.RAST.CDS.1781 and bin36.fa_assembly.RAST.CDS.1218_mRNA and bin36.fa_assembly.RAST.CDS.1406 and bin36.fa_assembly.RAST.CDS.1218 and bin36.fa_assembly.RAST.CDS.246_mRNA and bin36.fa_assembly.RAST.CDS.961 and bin36.fa_assembly.RAST.CDS.24_mRNA and bin36.fa_assembly.RAST.CDS.1703 and bin36.fa_assembly.RAST.CDS.1702 and bin36.fa_assembly.RAST.CDS.246 and bin36.fa_assembly.RAST.CDS.1083 and bin36.fa_assembly.RAST.CDS.1406_mRNA and bin36.fa_assembly.RAST.CDS.1770_mRNA and bin36.fa_assembly.RAST.CDS.1702_mRNA and bin36.fa_assembly.RAST.CDS.1780 and bin36.fa_assembly.RAST.CDS.1301_mRNA and bin36.fa_assembly.RAST.CDS.494 and bin36.fa_assembly.RAST.CDS.1780_mRNA and bin36.fa_assembly.RAST.CDS.1351_mRNA and bin36.fa_assembly.RAST.CDS.346

65. FACOAL140(ISO) (rxn05247_c0), EC 6.2.1.3
   ATP + CoA + fa1 → PPi + AMP + fa1coa  (cytosol)
   Genes: bin36.fa_assembly.RAST.CDS.254 and bin36.fa_assembly.RAST.CDS.33_mRNA and bin36.fa_assembly.RAST.CDS.33 and bin36.fa_assembly.RAST.CDS.1447 and bin36.fa_assembly.RAST.CDS.1447_mRNA and bin36.fa_assembly.RAST.CDS.254_mRNA

66. isotetradecanoyl-1-acylglycerol-3-phosphate O-acyltransferase (rxn10216_c0), EC 2.3.1.51
   fa1coa + 1-isotetradecanoyl-sn-glycerol 3-phosphate → CoA + H+ + 1,2-diisotetradecanoyl-sn-glycerol 3-phosphate  (cytosol)
   Genes: bin36.fa_assembly.RAST.CDS.288

67. isotetradecanoyl-phosphatidate cytidylyltransferase (rxn10222_c0), EC 2.7.7.41
   CTP + 1,2-diisotetradecanoyl-sn-glycerol 3-phosphate → PPi + H+ + CDP-1,2-diisotetradecanoylglycerol  (cytosol)
   Genes: bin36.fa_assembly.RAST.CDS.813_mRNA and bin36.fa_assembly.RAST.CDS.813

68. isotetradecanoyl-CDPdiacylglycerol:sn-glycerol-3-phosphate 3-phosphatidyltransferase (rxn10261_c0), EC 2.7.8.5
   Glycerol-3-phosphate + CDP-1,2-diisotetradecanoylglycerol ⇌ CMP + Diisotetradecanoylphosphatidylglycerophosphate  (cytosol)
   Genes: bin36.fa_assembly.RAST.CDS.1320_mRNA and bin36.fa_assembly.RAST.CDS.1320

69. peptide-methionine:thioredoxin-disulfide S-oxidoreductase (rxn07438_c0), EC 1.8.4.12
   H2O + trdox + Peptide-L-methionine ⇌ trdrd + Peptide-L-methionine (R)-S-oxide  (cytosol)
   Genes: bin36.fa_assembly.RAST.CDS.389

70. FACOAL170(ISO) (rxn05252_c0), EC 6.2.1.3
   ATP + CoA + fa11 → PPi + AMP + fa11coa  (cytosol)
   Genes: bin36.fa_assembly.RAST.CDS.254 and bin36.fa_assembly.RAST.CDS.33_mRNA and bin36.fa_assembly.RAST.CDS.33 and bin36.fa_assembly.RAST.CDS.1447 and bin36.fa_assembly.RAST.CDS.1447_mRNA and bin36.fa_assembly.RAST.CDS.254_mRNA

71. isoheptadecanoyl-1-acylglycerol-3-phosphate O-acyltransferase (rxn10214_c0), EC 2.3.1.51
   fa11coa + 1-isoheptadecanoyl-sn-glycerol 3-phosphate → CoA + H+ + 1,2-diisoheptadecanoyl-sn-glycerol 3-phosphate  (cytosol)
   Genes: bin36.fa_assembly.RAST.CDS.288

72. isoheptadecanoyl-phosphatidate cytidylyltransferase (rxn10220_c0), EC 2.7.7.41
   CTP + 1,2-diisoheptadecanoyl-sn-glycerol 3-phosphate → PPi + H+ + CDP-1,2-diisoheptadecanoylglycerol  (cytosol)
   Genes: bin36.fa_assembly.RAST.CDS.813_mRNA and bin36.fa_assembly.RAST.CDS.813

73. isoheptadecanoyl-CDPdiacylglycerol:sn-glycerol-3-phosphate 3-phosphatidyltransferase (rxn10259_c0), EC 2.7.8.5
   Glycerol-3-phosphate + CDP-1,2-diisoheptadecanoylglycerol ⇌ CMP + Diisoheptadecanoylphosphatidylglycerophosphate  (cytosol)
   Genes: bin36.fa_assembly.RAST.CDS.1320_mRNA and bin36.fa_assembly.RAST.CDS.1320

74. stearoyl-lipoteichoic acid synthesis (n=24), linked, N-acetylglucosamine substituted (rxn10309_c0), EC 2.7.8.-
   24 UDP-N-acetylglucosamine + Stearoyllipoteichoic acid (n=24), linked, unsubstituted ⇌ 24 UDP + Stearoyllipoteichoic acid (n=24), linked, N-acetyl-D-glucosamine  (cytosol)
   Genes: bin36.fa_assembly.RAST.CDS.368_mRNA and bin36.fa_assembly.RAST.CDS.368

75. FACOAL150(ISO) (rxn05249_c0), EC 6.2.1.3
   ATP + CoA + fa3 → PPi + AMP + fa3coa  (cytosol)
   Genes: bin36.fa_assembly.RAST.CDS.254 and bin36.fa_assembly.RAST.CDS.33_mRNA and bin36.fa_assembly.RAST.CDS.33 and bin36.fa_assembly.RAST.CDS.1447 and bin36.fa_assembly.RAST.CDS.1447_mRNA and bin36.fa_assembly.RAST.CDS.254_mRNA

76. isopentadecanoyl-1-acylglycerol-3-phosphate O-acyltransferase (rxn10217_c0), EC 2.3.1.51
   fa3coa + 1-isopentadecanoyl-sn-glycerol 3-phosphate → CoA + H+ + 1,2-diisopentadecanoyl-sn-glycerol 3-phosphate  (cytosol)
   Genes: bin36.fa_assembly.RAST.CDS.288

77. isopentadecanoyl-phosphatidate cytidylyltransferase (rxn10223_c0), EC 2.7.7.41
   CTP + 1,2-diisopentadecanoyl-sn-glycerol 3-phosphate → PPi + H+ + CDP-1,2-diisopentadecanoylglycerol  (cytosol)
   Genes: bin36.fa_assembly.RAST.CDS.813_mRNA and bin36.fa_assembly.RAST.CDS.813

78. isopentadecanoyl-CDPdiacylglycerol:sn-glycerol-3-phosphate 3-phosphatidyltransferase (rxn10262_c0), EC 2.7.8.5
   Glycerol-3-phosphate + CDP-1,2-diisopentadecanoylglycerol ⇌ CMP + Diisopentadecanoylphosphatidylglycerophosphate  (cytosol)
   Genes: bin36.fa_assembly.RAST.CDS.1320_mRNA and bin36.fa_assembly.RAST.CDS.1320

79. isohexadecanoyl-lipoteichoic acid synthesis (n=24), linked, N-acetylglucosamine substituted (rxn10315_c0), EC 2.7.8.-
   24 UDP-N-acetylglucosamine + Isohexadecanoyllipoteichoic acid (n=24), linked, unsubstituted ⇌ 24 UDP + Isohexadecanoyllipoteichoic acid (n=24), linked, N-acetyl-D-glucosamine  (cytosol)
   Genes: bin36.fa_assembly.RAST.CDS.368_mRNA and bin36.fa_assembly.RAST.CDS.368

80. 6-methyl-3-oxo-heptanoyl-ACP:NADP+ oxidoreductase (rxn05414_c0), EC 1.1.1.0
   NADPH + H+ + 6-methyl-3-oxo-heptanoyl-ACP ⇌ NADP + 6-methyl-3-hydroxy-heptanoyl-ACP  (cytosol)
   Genes: bin36.fa_assembly.RAST.CDS.1553 and bin36.fa_assembly.RAST.CDS.1553_mRNA

81. 1,4-alpha-glucan-branching enzyme (rxn05740_c0)
   Phosphate + Glycogen ⇌ Glucose-1-phosphate + glycogen(n-1)  (cytosol)
   Genes: bin36.fa_assembly.RAST.CDS.618 and bin36.fa_assembly.RAST.CDS.618_mRNA

82. mRNA synthesis (rxn05295_c0)
   0.524496 ATP + 0.644609 GTP + 0.400378 CTP + 0.432409 UTP → mRNA + 2.00189 PPi  (cytosol)
   Genes: bin36.fa_assembly.RAST.CDS.959_mRNA and bin36.fa_assembly.RAST.CDS.197_mRNA and bin36.fa_assembly.RAST.CDS.1308 and bin36.fa_assembly.RAST.CDS.805_mRNA and bin36.fa_assembly.RAST.CDS.198_mRNA and bin36.fa_assembly.RAST.CDS.1308_mRNA and bin36.fa_assembly.RAST.CDS.1202 and bin36.fa_assembly.RAST.CDS.1082 and bin36.fa_assembly.RAST.CDS.1309_mRNA and bin36.fa_assembly.RAST.CDS.238 and bin36.fa_assembly.RAST.CDS.1309 and bin36.fa_assembly.RAST.CDS.1082_mRNA and bin36.fa_assembly.RAST.CDS.1202_mRNA and bin36.fa_assembly.RAST.CDS.1290 and bin36.fa_assembly.RAST.CDS.197 and bin36.fa_assembly.RAST.CDS.1407 and bin36.fa_assembly.RAST.CDS.238_mRNA and bin36.fa_assembly.RAST.CDS.1290_mRNA and bin36.fa_assembly.RAST.CDS.805 and bin36.fa_assembly.RAST.CDS.198 and bin36.fa_assembly.RAST.CDS.959 and bin36.fa_assembly.RAST.CDS.1407_mRNA

83. 8-methyl-3-oxo-decanoyl-ACP:NADP+ oxidoreductase (rxn05368_c0), EC 1.1.1.0
   NADPH + H+ + 8-methyl-3-oxo-decanoyl-ACP ⇌ NADP + 8-methyl-3-hydroxy-decanoyl-ACP  (cytosol)
   Genes: bin36.fa_assembly.RAST.CDS.1553 and bin36.fa_assembly.RAST.CDS.1553_mRNA

84. 4-methyl-3-oxo-hexanoyl-ACP:NADP+ oxidoreductase (rxn05360_c0), EC 1.1.1.0
   NADPH + H+ + 4-methyl-3-oxo-hexanoyl-ACP ⇌ NADP + 4-methyl-3-hydroxy-hexanoyl-ACP  (cytosol)
   Genes: bin36.fa_assembly.RAST.CDS.1553 and bin36.fa_assembly.RAST.CDS.1553_mRNA

85. 4-methyl-3-hydroxy-hexanoyl-ACP hydro-lyase (rxn05361_c0), EC 4.2.1.0
   4-methyl-3-hydroxy-hexanoyl-ACP ⇌ H2O + 4-methyl-trans-hex-2-enoyl-ACP  (cytosol)
   Genes: bin36.fa_assembly.RAST.CDS.183_mRNA and bin36.fa_assembly.RAST.CDS.183 and bin36.fa_assembly.RAST.CDS.344 and bin36.fa_assembly.RAST.CDS.344_mRNA

86. myristoyl-lipoteichoic acid synthesis (n=24), linked, N-acetylglucosamine substituted (rxn10308_c0), EC 2.7.8.-
   24 UDP-N-acetylglucosamine + Myristoyllipoteichoic acid (n=24), linked, unsubstituted ⇌ 24 UDP + Myristoyllipoteichoic acid (n=24), linked, N-acetyl-D-glucosamine  (cytosol)
   Genes: bin36.fa_assembly.RAST.CDS.368_mRNA and bin36.fa_assembly.RAST.CDS.368

87. 10-methyl-3-oxo-dodecanoyl-ACP:NADP+ oxidoreductase (rxn05372_c0), EC 1.1.1.0
   NADPH + H+ + 10-methyl-3-oxo-dodecanoyl-ACP ⇌ NADP + 10-methyl-3-hydroxy-dodecanoyl-ACP  (cytosol)
   Genes: bin36.fa_assembly.RAST.CDS.1553 and bin36.fa_assembly.RAST.CDS.1553_mRNA

88. 10-methyl-3-hydroxy-dodecanoyl-ACP hydro-lyase (rxn05373_c0), EC 4.2.1.0
   10-methyl-3-hydroxy-dodecanoyl-ACP ⇌ H2O + 10-methyl-trans-dodec-2-enoyl-ACP  (cytosol)
   Genes: bin36.fa_assembly.RAST.CDS.183_mRNA and bin36.fa_assembly.RAST.CDS.183 and bin36.fa_assembly.RAST.CDS.344 and bin36.fa_assembly.RAST.CDS.344_mRNA

89. 12-methyl-3-oxo-tridecanoyl-ACP:NADP+ oxidoreductase (rxn05426_c0), EC 1.1.1.0
   NADPH + H+ + 12-methyl-3-oxo-tridecanoyl-ACP ⇌ NADP + 12-methyl-3-hydroxy-tridecanoyl-ACP  (cytosol)
   Genes: bin36.fa_assembly.RAST.CDS.1553 and bin36.fa_assembly.RAST.CDS.1553_mRNA

90. isotetradecanoyl-lipoteichoic acid synthesis (n=24), linked, N-acetylglucosamine substituted (rxn10312_c0), EC 2.7.8.-
   24 UDP-N-acetylglucosamine + Isotetradecanoyllipoteichoic acid (n=24), linked, unsubstituted ⇌ 24 UDP + Isotetradecanoyllipoteichoic acid (n=24), linked, N-acetyl-D-glucosamine  (cytosol)
   Genes: bin36.fa_assembly.RAST.CDS.368_mRNA and bin36.fa_assembly.RAST.CDS.368

91. palmitoyl-1-acylglycerol-3-phosphate O-acyltransferase (rxn10211_c0), EC 2.3.1.51
   Palmitoyl-CoA + 1-hexadecanoyl-sn-glycerol 3-phosphate → CoA + 1,2-dihexadecanoyl-sn-glycerol 3-phosphate  (cytosol)
   Genes: bin36.fa_assembly.RAST.CDS.288

92. trans,trans,cis-geranylgeranyl-diphosphate:isopentenyl-diphosphategeranylgeranylcistransferase (rxn14061_c0), EC 2.5.1.31, 2.5.1.-
   Isopentenyldiphosphate + trans,trans,cis-Geranylgeranyl diphosphate → PPi + H+ + ditrans,dicis-Pentaprenyl diphosphate  (cytosol)
   Genes: bin36.fa_assembly.RAST.CDS.814_mRNA and bin36.fa_assembly.RAST.CDS.814

93. ditrans,dicis-pentaprenyl-diphosphate:isopentenyl-diphosphatepentaprenylcistransferase (rxn14333_c0), EC 2.5.1.31, 2.5.1.-
   Isopentenyldiphosphate + ditrans,dicis-Pentaprenyl diphosphate → PPi + H+ + ditrans,tricis-Hexaprenyl diphosphate  (cytosol)
   Genes: bin36.fa_assembly.RAST.CDS.814_mRNA and bin36.fa_assembly.RAST.CDS.814

94. ditrans,tricis-hexaprenyl-diphosphate:isopentenyl-diphosphatehexaprenylcistransferase (rxn14334_c0), EC 2.5.1.31, 2.5.1.-
   Isopentenyldiphosphate + ditrans,tricis-Hexaprenyl diphosphate → PPi + H+ + ditrans,tetracis-Heptaprenyl diphosphate  (cytosol)
   Genes: bin36.fa_assembly.RAST.CDS.814_mRNA and bin36.fa_assembly.RAST.CDS.814

95. ditrans,tetracis-heptaprenyl-diphosphate:isopentenyl-diphosphateheptaprenylcistransferase (rxn14040_c0), EC 2.5.1.31, 2.5.1.-
   Isopentenyldiphosphate + ditrans,tetracis-Heptaprenyl diphosphate → PPi + H+ + ditrans,pentacis-Octaprenyl diphosphate  (cytosol)
   Genes: bin36.fa_assembly.RAST.CDS.814_mRNA and bin36.fa_assembly.RAST.CDS.814

96. ditrans,pentacis-octaprenyl-diphosphate:isopentenyl-diphosphateoctaprenylcistransferase (rxn14011_c0), EC 2.5.1.31, 2.5.1.-
   Isopentenyldiphosphate + ditrans,pentacis-Octaprenyl diphosphate → PPi + H+ + ditrans,hexacis-Nonaprenyl diphosphate  (cytosol)
   Genes: bin36.fa_assembly.RAST.CDS.814_mRNA and bin36.fa_assembly.RAST.CDS.814

97. ditrans,hexacis-nonaprenyl-diphosphate:isopentenyl-diphosphatenonaprenylcistransferase (rxn13957_c0), EC 2.5.1.31, 2.5.1.-
   Isopentenyldiphosphate + ditrans,hexacis-Nonaprenyl diphosphate → PPi + H+ + all trans Decaprenyl diphosphate  (cytosol)
   Genes: bin36.fa_assembly.RAST.CDS.814_mRNA and bin36.fa_assembly.RAST.CDS.814

98. di-trans,poly-cis-decaprenyl-diphosphate:isopentenyl-diphosphate undecaprenylcistransferase (rxn05030_c0), EC 2.5.1.31, 2.5.1.-
   Isopentenyldiphosphate + all trans Decaprenyl diphosphate → PPi + H+ + Bactoprenyl diphosphate  (cytosol)
   Genes: bin36.fa_assembly.RAST.CDS.814_mRNA and bin36.fa_assembly.RAST.CDS.814

99. rxn04132 (rxn04132_c0)
   H2O + 5-Hydroxyisourate → CO2 + H+ + (R)-Allantoin  (cytosol)

100. rxn04133 (rxn04133_c0)
   H2O + 5-Hydroxyisourate → CO2 + H+ + Allantoin  (cytosol)

101. RXN-13329 (rxn23589_c0)
   NH3 + Glyoxalate → H2O + Iminoglycine  (cytosol)

102. rxn12008 (rxn12008_c0), EC 2.5.1.-
   Isopentenyldiphosphate + all-trans-Heptaprenyl diphosphate → Farnesylfarnesylgeraniol + PPi + H+  (cytosol)

103. stearoyl-cardiolipin synthase (rxn10336_c0)
   2 Phosphatidylglycerol dioctadecanoyl → Glycerol + Stearoylcardiolipin (B. subtilis)  (cytosol)

104. 2-Oxoglutarate:NADP+ 2-oxidoreductase (CoA-succinylating) (rxn00197_c0), EC 1.2.1.52
   NADPH + CO2 + Succinyl-CoA → NADP + CoA + 2-Oxoglutarate  (cytosol)

105. Hexadecanoyl-[acyl-carrier protein]:malonyl-CoA  C-acyltransferase (rxn13838_c0)
   NADH + H+ + Hexadecenoyl-ACP → NAD + Palmitoyl-ACP  (cytosol)

106. 3-(indol-3-yl)pyruvate:ferredoxin oxidoreductase (decarboxylating,CoA-indole-acetylating) (rxn07193_c0), EC 1.2.7.8
   CoA + Indolepyruvate + Oxidizedferredoxin ⇌ CO2 + S-2-(Indol-3-yl)acetyl-CoA + Reducedferredoxin  (cytosol)
   Genes: bin36.fa_assembly.RAST.CDS.769 and bin36.fa_assembly.RAST.CDS.42 and bin36.fa_assembly.RAST.CDS.770_mRNA and bin36.fa_assembly.RAST.CDS.769_mRNA and bin36.fa_assembly.RAST.CDS.42_mRNA and bin36.fa_assembly.RAST.CDS.770

107. hydrogen:ferredoxin oxidoreductase (rxn05759_c0), EC 1.12.99.-, 1.12.7.2
   2 H+ + 2 Reducedferredoxin ⇌ 2 Oxidizedferredoxin + H2  (cytosol)
   Genes: (bin36.fa_assembly.RAST.CDS.1458 and bin36.fa_assembly.RAST.CDS.1443_mRNA and bin36.fa_assembly.RAST.CDS.417 and bin36.fa_assembly.RAST.CDS.1458_mRNA and bin36.fa_assembly.RAST.CDS.1443 and bin36.fa_assembly.RAST.CDS.417_mRNA) or bin36.fa_assembly.RAST.CDS.620 or (bin36.fa_assembly.RAST.CDS.1404_mRNA and bin36.fa_assembly.RAST.CDS.1399 and bin36.fa_assembly.RAST.CDS.1399_mRNA and bin36.fa_assembly.RAST.CDS.1402 and bin36.fa_assembly.RAST.CDS.1400 and bin36.fa_assembly.RAST.CDS.1403_mRNA and bin36.fa_assembly.RAST.CDS.1400_mRNA and bin36.fa_assembly.RAST.CDS.1404 and bin36.fa_assembly.RAST.CDS.1403 and bin36.fa_assembly.RAST.CDS.1402_mRNA)